Transport, extracellular in Staphylococcus aureus subsp aureus CIGC345D (part 2 of 2)
Subsystem of AGORA2 Staphylococcus aureus subsp aureus CIGC345D, a genome-scale metabolic model of Staphylococcus aureus subsp aureus CIGC345D, version 2.01. It holds 191 reactions and 150 genes.

89. Glycyl-L-proline transport via ABC system (GLYPROabc)
   ATP [cytosol] + Glycylproline [extracellular space] + Water [cytosol] → ADP [cytosol] + Glycylproline [cytosol] + proton [cytosol] + hydrogenphosphate [cytosol]
   Genes: (DH57_RS17590 or DH57_RS17595 or DH57_RS11095) or (DH57_RS11085 or DH57_RS11120) or (DH57_RS11090 or DH57_RS11110) or DH57_RS10510 or (DH57_RS11105 or DH57_RS08270 or DH57_RS11100)

90. Glycyl-L-tyrosine transport via ABC system (GLYTYRabc)
   ATP [cytosol] + Glycyl-L-tyrosine [extracellular space] + Water [cytosol] → ADP [cytosol] + Glycyl-L-tyrosine [cytosol] + proton [cytosol] + hydrogenphosphate [cytosol]
   Genes: (DH57_RS17590 or DH57_RS17595 or DH57_RS11095) or (DH57_RS11120 or DH57_RS11085) or (DH57_RS11090 or DH57_RS11110) or DH57_RS10510 or (DH57_RS11105 or DH57_RS08270 or DH57_RS11100)

91. Glycine Reversible Transport via Proton Symport (GLYt2r)
   Glycine [extracellular space] + proton [extracellular space] ⇌ Glycine [cytosol] + proton [cytosol]
   Genes: 931457.3.2111_7.peg or 931457.3.279_7.peg

92. H2O Transport via Diffusion (H2Ot)
   Water [extracellular space] ⇌ Water [cytosol]

93. h2s transport (diffusion) (H2St)
   Hydrogen sulfide [extracellular space] ⇌ Hydrogen sulfide [cytosol]

94. Heme transport via ABC system (HEMEti), EC 3.6.3.41
   ATP [cytosol] + Water [cytosol] + Protoheme [extracellular space] → ADP [cytosol] + proton [cytosol] + Protoheme [cytosol] + hydrogenphosphate [cytosol]
   Genes: DH57_RS04385 and DH57_RS04390 and (DH57_RS11330 or DH57_RS08840 or DH57_RS04395)

95. Mercury (Hg+2) ABC transporter (HG2abc)
   ATP [cytosol] + Water [cytosol] + Hg2+ [cytosol] → ADP [cytosol] + proton [cytosol] + Hg2+ [extracellular space] + hydrogenphosphate [cytosol]
   Genes: DH57_RS10100

96. Transport of L-Histidine by Y+ Transporter (HISCAT1)
   L-histidine [cytosol] ⇌ L-histidine [extracellular space]
   Genes: 931457.3.156_16.peg

97. Hydroxymethylpyrimidine transport via ABC (HMPyrABC)
   4-Amino-5-hydroxymethyl-2-methylpyrimidine [extracellular space] + ATP [cytosol] + Water [cytosol] → 4-Amino-5-hydroxymethyl-2-methylpyrimidine [cytosol] + ADP [cytosol] + proton [cytosol] + hydrogenphosphate [cytosol]
   Genes: 931457.3.1490_29.peg

98. L-isoleucine reversible transport via proton symport (ILEt2r)
   proton [extracellular space] + L-isoleucine [extracellular space] ⇌ proton [cytosol] + L-isoleucine [cytosol]
   Genes: DH57_RS13160 or DH57_RS08485 or DH57_RS07940

99. Transport of L-Isoleucine  via Sodium Symport (ILEt4)
   L-isoleucine [extracellular space] + Sodium [extracellular space] → L-isoleucine [cytosol] + Sodium [cytosol]
   Genes: 931457.3.744_27.peg or 931457.3.855_27.peg

100. Inosine Transport in via Proton Symport, Reversible (INSt2)
   proton [extracellular space] + Inosine [extracellular space] ⇌ proton [cytosol] + Inosine [cytosol]
   Genes: DH57_RS07170

101. Lactose transport via PEP:Pyr PTS (LACpts), EC 2.8.3.1
   Lactose [extracellular space] + Phosphoenolpyruvate [cytosol] → Lactose 6-phosphate [cytosol] + Pyruvate [cytosol]
   Genes: DH57_RS04460 or DH57_RS04465 or DH57_RS04460

102. L-leucine reversible transport via proton symport (LEUt2r)
   proton [extracellular space] + L-leucine [extracellular space] ⇌ proton [cytosol] + L-leucine [cytosol]
   Genes: DH57_RS07940 or DH57_RS08485 or DH57_RS13160

103. Transport of L-Leucine via Sodium Symport (LEUt4)
   L-leucine [extracellular space] + Sodium [extracellular space] → L-leucine [cytosol] + Sodium [cytosol]
   Genes: 931457.3.744_27.peg or 931457.3.855_27.peg

104. L-lysine transport out via proton antiport (cytoplasm to extracellular) (LYSt3)
   proton [extracellular space] + L-lysine [cytosol] → proton [cytosol] + L-lysine [extracellular space]
   Genes: DH57_RS05760

105. L-Lactate Reversible Transport via Proton Symport (L_LACt2r)
   proton [extracellular space] + L-lactate [extracellular space] ⇌ proton [cytosol] + L-lactate [cytosol]
   Genes: DH57_RS08865 or DH57_RS05305

106. na1[c]/malate symporter (MALNAt)
   L-malate [extracellular space] + Sodium [extracellular space] ⇌ L-malate [cytosol] + Sodium [cytosol]
   Genes: DH57_RS09435

107. L-malate reversible transport via proton symport (MALt2r)
   proton [extracellular space] + L-malate [extracellular space] ⇌ proton [cytosol] + L-malate [cytosol]
   Genes: DH57_RS09435

108. maltohexaose transport via ABC system (MALTHXabc)
   ATP [cytosol] + Water [cytosol] + Maltohexaose [extracellular space] → ADP [cytosol] + proton [cytosol] + Maltohexaose [cytosol] + hydrogenphosphate [cytosol]
   Genes: DH57_RS08375 or DH57_RS08370 or DH57_RS08385 or DH57_RS08380

109. Maltotriose transport via ABC system (MALTTRabc), EC 3.6.3
   ATP [cytosol] + Water [cytosol] + maltotriose [extracellular space] → ADP [cytosol] + proton [cytosol] + maltotriose [cytosol] + hydrogenphosphate [cytosol]
   Genes: DH57_RS08370 and DH57_RS08380 and DH57_RS08375 and DH57_RS08385

110. maltose transport via ABC system (MALTabc), EC 3.6.3.19
   ATP [cytosol] + Water [cytosol] + Maltose [extracellular space] → ADP [cytosol] + proton [cytosol] + Maltose [cytosol] + hydrogenphosphate [cytosol]
   Genes: DH57_RS08385 or DH57_RS08385 or (DH57_RS08380 and DH57_RS08375 and DH57_RS08370)

111. maltose transport via PEP:Pyr PTS (MALTpts)
   Maltose [extracellular space] + Phosphoenolpyruvate [cytosol] → Maltose 6-phosphate [cytosol] + Pyruvate [cytosol]
   Genes: DH57_RS08245 and DH57_RS08245 and unknown gene and DH57_RS11555

112. Mannose-6-phosphate transport via phosphate antiport (MAN6Pt6_2)
   D-Mannose 6-phosphate [extracellular space] + 2 hydrogenphosphate [cytosol] → D-Mannose 6-phosphate [cytosol] + 2 hydrogenphosphate [extracellular space]
   Genes: DH57_RS08345

113. mannose transport via ABC transporter (MANabc)
   ATP [cytosol] + Water [cytosol] + D-Mannose [extracellular space] → ADP [cytosol] + proton [cytosol] + D-Mannose [cytosol] + hydrogenphosphate [cytosol]

114. D-mannose transport via PEP:Pyr PTS (MANpts)
   D-Mannose [extracellular space] + Phosphoenolpyruvate [cytosol] → D-Mannose 6-phosphate [cytosol] + Pyruvate [cytosol]
   Genes: unknown gene and DH57_RS11555 and DH57_RS09695 and DH57_RS09695 and DH57_RS09695

115. L-methionyl-L-alanine transport via ABC system (METALAabc)
   ATP [cytosol] + Water [cytosol] + L-methionyl-L-alanine [extracellular space] → ADP [cytosol] + proton [cytosol] + L-methionyl-L-alanine [cytosol] + hydrogenphosphate [cytosol]
   Genes: (DH57_RS17590 or DH57_RS17595 or DH57_RS11095) or (DH57_RS11120 or DH57_RS11085) or (DH57_RS11110 or DH57_RS11090) or DH57_RS10510 or (DH57_RS08270 or DH57_RS11100 or DH57_RS11105)

116. D-methionine transport via ABC system (METDabc)
   ATP [cytosol] + Water [cytosol] + D-Methionine [extracellular space] → ADP [cytosol] + proton [cytosol] + D-Methionine [cytosol] + hydrogenphosphate [cytosol]
   Genes: (DH57_RS07295 or DH57_RS10605) and unknown gene and (DH57_RS07290 or DH57_RS10610)

117. L-methionine S-oxide transport via ABC system (METSOX1abc)
   ATP [cytosol] + Water [cytosol] + L-Methionine Sulfoxide [extracellular space] → ADP [cytosol] + proton [cytosol] + L-Methionine Sulfoxide [cytosol] + hydrogenphosphate [cytosol]
   Genes: unknown gene and (DH57_RS10605 or DH57_RS07295) and (DH57_RS07290 or DH57_RS10610)

118. L-methionine R-oxide transport via ABC system (METSOX2abc)
   ATP [cytosol] + Water [cytosol] + L-methionine-R-sulfoxide [extracellular space] → ADP [cytosol] + proton [cytosol] + L-methionine-R-sulfoxide [cytosol] + hydrogenphosphate [cytosol]
   Genes: unknown gene and (DH57_RS10605 or DH57_RS07295) and (DH57_RS07290 or DH57_RS10610)

119. L-methionine transport via ABC system (METabc)
   ATP [cytosol] + Water [cytosol] + L-methionine [extracellular space] → ADP [cytosol] + proton [cytosol] + L-methionine [cytosol] + hydrogenphosphate [cytosol]
   Genes: 931457.3.1064_26.peg or 931457.3.1065_27.peg or 931457.3.1066_28.peg or 931457.3.1300_23.peg or 931457.3.1302_25.peg or 931457.3.1447_23.peg or 931457.3.610_25.peg or 931457.3.612_23.peg

120. L-methionine reversible transport via proton symport (METt2r)
   proton [extracellular space] + L-methionine [extracellular space] ⇌ proton [cytosol] + L-methionine [cytosol]
   Genes: 931457.3.166.peg

121. Menaquinone Secretion/ Uptake (Menaquinone 8) (MK8t)
   Menaquinone 8 [cytosol] ⇌ Menaquinone 8 [extracellular space]

122. mannitol transport via PEP:Pyr PTS (MNLpts)
   D-Mannitol [extracellular space] + Phosphoenolpyruvate [cytosol] → D-Mannitol 1-phosphate [cytosol] + Pyruvate [cytosol]
   Genes: unknown gene and DH57_RS11555 and DH57_RS16865 and DH57_RS16865 and DH57_RS16875

123. manganese transport via ABC system (MNabc), EC 3.6.3.35
   ATP [cytosol] + Water [cytosol] + Mn2+ [extracellular space] → ADP [cytosol] + proton [cytosol] + Mn2+ [cytosol] + hydrogenphosphate [cytosol]
   Genes: DH57_RS06580 and DH57_RS06575 and unknown gene and DH57_RS06585

124. manganese transport in via proton symport (MNt2)
   proton [extracellular space] + Mn2+ [extracellular space] → proton [cytosol] + Mn2+ [cytosol]
   Genes: DH57_RS11660

125. Menaquinone 7 secretion (MQN7te)
   Menaquinone 7 [cytosol] → Menaquinone 7 [extracellular space]

126. Nicotinic acid transport by proton symport reversible (NACt2r)
   proton [cytosol] + Nicotinate [cytosol] ⇌ proton [extracellular space] + Nicotinate [extracellular space]

127. sodium transport out via proton antiport (NAt3)
   proton [extracellular space] + Sodium [cytosol] → proton [cytosol] + Sodium [extracellular space]
   Genes: (DH57_RS11190 or DH57_RS06590 or DH57_RS05650) or ((DH57_RS06590 or DH57_RS11190 or DH57_RS05650) and DH57_RS04975)

128. Nicotinamide transport by proton symport reversible (NCAMt2r)
   proton [cytosol] + Nicotinamide [cytosol] ⇌ proton [extracellular space] + Nicotinamide [extracellular space]

129. Transport of Ammonium ion (NH4tb), EC 3.2.1.18
   Ammonium [extracellular space] ⇌ Ammonium [cytosol]

130. nickel transport via ABC system (NIabc), EC 3.6.3.24
   ATP [cytosol] + Water [cytosol] + nickel [extracellular space] → ADP [cytosol] + proton [cytosol] + nickel [cytosol] + hydrogenphosphate [cytosol]
   Genes: DH57_RS09420

131. nitrate transport in via proton symport (NO3t2)
   proton [extracellular space] + Nitrate [extracellular space] → proton [cytosol] + Nitrate [cytosol]
   Genes: DH57_RS05410

132. nitrate transport in via nitrite antiport (NO3t7)
   Nitrite [cytosol] + Nitrate [extracellular space] → Nitrite [extracellular space] + Nitrate [cytosol]
   Genes: 931457.3.229_9.peg

133. O2 transport in via diffusion (O2t5i)
   O2 [extracellular space] → O2 [cytosol]

134. Lead (Pb+2) ABC transporter (PBt)
   ATP [cytosol] + Water [cytosol] + Lead [cytosol] → ADP [cytosol] + proton [cytosol] + Lead [extracellular space] + hydrogenphosphate [cytosol]
   Genes: DH57_RS10100

135. pimelate transport via diffusion, reversible (PIMEtr)
   Pimelate [extracellular space] ⇌ Pimelate [cytosol]

136. phosphate transport via ABC system (PIabc), EC 3.6.3.27
   ATP [cytosol] + Water [cytosol] + hydrogenphosphate [extracellular space] → ADP [cytosol] + proton [cytosol] + 2 hydrogenphosphate [cytosol]
   Genes: DH57_RS13055 and DH57_RS13045 and DH57_RS13050 and DH57_RS13060

137. PIt6b irreversible (PIt6bi)
   proton [extracellular space] + hydrogenphosphate [extracellular space] → proton [cytosol] + hydrogenphosphate [cytosol]
   Genes: DH57_RS06425

138. PIt7ir
   3 Sodium [extracellular space] + hydrogenphosphate [extracellular space] → 3 Sodium [cytosol] + hydrogenphosphate [cytosol]
   Genes: DH57_RS08960

139. Pantothenate sodium symporter (PNTOt4)
   Sodium [extracellular space] + (R)-Pantothenate [extracellular space] → Sodium [cytosol] + (R)-Pantothenate [cytosol]
   Genes: 931457.3.2320_1.peg

140. Diphosphate export via proton symport (PPIt2e)
   proton [cytosol] + Diphosphate [cytosol] → proton [extracellular space] + Diphosphate [extracellular space]
   Genes: DH57_RS06425

141. Transport of Proline via Pat4 (PROPAT4te)
   L-proline [extracellular space] ⇌ L-proline [cytosol]
   Genes: DH57_RS06910

142. L proline transport in via proton symport (PROt2)
   proton [extracellular space] + L-proline [extracellular space] → proton [cytosol] + L-proline [cytosol]
   Genes: DH57_RS06910

143. Na+/Proline-L Symporter (PROt4)
   Sodium [extracellular space] + L-proline [extracellular space] → Sodium [cytosol] + L-proline [cytosol]
   Genes: DH57_RS15700

144. Putrescine-ABC transport (PTRCabc), EC 3.6.3.31
   ATP [cytosol] + Water [cytosol] + Putrescine [extracellular space] → ADP [cytosol] + proton [cytosol] + hydrogenphosphate [cytosol] + Putrescine [cytosol]
   Genes: unknown gene and DH57_RS11640 and unknown genes and DH57_RS11645 and DH57_RS11635 and DH57_RS11630

145. riboflavin transport in via proton symport reversible (RIBFLVt2r)
   proton [extracellular space] + Riboflavin [extracellular space] ⇌ proton [cytosol] + Riboflavin [cytosol]
   Genes: DH57_RS13525

146. salicin transport via PEP:Pyr PTS (SALCpts)
   Phosphoenolpyruvate [cytosol] + Salicin [extracellular space] → Pyruvate [cytosol] + Salicin 6-phosphate [cytosol]
   Genes: unknown genes and DH57_RS11555 and unknown gene

147. D sorbitol transport via PEPPyr PTS (SBTpts)
   Phosphoenolpyruvate [cytosol] + D-glucitol [extracellular space] → Pyruvate [cytosol] + D-Sorbitol 6-phosphate [cytosol]
   Genes: unknown genes and DH57_RS11555 and unknown genes

148. L-serine reversible transport via proton symport (SERt2r)
   proton [extracellular space] + L-serine [extracellular space] ⇌ proton [cytosol] + L-serine [cytosol]
   Genes: DH57_RS14495 or DH57_RS05645

149. Siroheme transport via ABC system (SHEMEabc)
   ATP [cytosol] + Water [cytosol] + Siroheme [extracellular space] → ADP [cytosol] + proton [cytosol] + hydrogenphosphate [cytosol] + Siroheme [cytosol]

150. sulfate transport in via proton symport (SO4t2)
   proton [extracellular space] + sulfate [extracellular space] ⇌ proton [cytosol] + sulfate [cytosol]

151. spermidine transport via ABC system (SPMDabc), EC 3.6.3.31
   ATP [cytosol] + Water [cytosol] + Spermidine [extracellular space] → ADP [cytosol] + proton [cytosol] + hydrogenphosphate [cytosol] + Spermidine [cytosol]
   Genes: unknown gene and DH57_RS11640 and unknown gene and DH57_RS11630 and unknown gene and DH57_RS11635 and DH57_RS11645

152. succinate transport via proton symport (SUCCt2r)
   proton [extracellular space] + Succinate [extracellular space] ⇌ proton [cytosol] + Succinate [cytosol]

153. sucrose transport via PEP:Pyr PTS (SUCpts), EC 2.7.1.69
   Phosphoenolpyruvate [cytosol] + Sucrose [extracellular space] → Pyruvate [cytosol] + Sucrose 6-phosphate [cytosol]
   Genes: DH57_RS05365 and DH57_RS05365 and unknown gene and DH57_RS11555

154. Thymidine Transport in via Proton Symport Reversible (THMDt2r)
   proton [extracellular space] + Thymidine [extracellular space] ⇌ proton [cytosol] + Thymidine [cytosol]
   Genes: DH57_RS07170

155. Thymidine Transport in via Sodium Symport (THMDt4)
   Sodium [extracellular space] + Thymidine [extracellular space] → Sodium [cytosol] + Thymidine [cytosol]
   Genes: DH57_RS07905

156. thiamine transport via ABC system (THMabc)
   ATP [cytosol] + Water [cytosol] + Thiamin [extracellular space] → ADP [cytosol] + proton [cytosol] + hydrogenphosphate [cytosol] + Thiamin [cytosol]

157. Thiamine Transprot (Passive - Red Blood Cell) (THMtrbc)
   Thiamin [extracellular space] ⇌ Thiamin [cytosol]

158. Trimethylamine N-oxide transport via proton symport, reversible (TMAOt2r)
   proton [extracellular space] + Trimethylamine N-oxide [extracellular space] ⇌ proton [cytosol] + Trimethylamine N-oxide [cytosol]

159. Trimethylamine transport via proton symport, reversible (TMAt2r)
   proton [extracellular space] + trimethylamine [extracellular space] ⇌ proton [cytosol] + trimethylamine [cytosol]

160. trehalose transport via PEP:Pyr PTS (TREpts), EC 2.7.1.69
   Phosphoenolpyruvate [cytosol] + Trehalose [extracellular space] → Pyruvate [cytosol] + alpha,alpha-Trehalose 6-phosphate [cytosol]
   Genes: DH57_RS07235 and DH57_RS11555 and unknown gene and DH57_RS07235

161. uracil transport in via proton symport (URAt2)
   proton [extracellular space] + uracil [extracellular space] → proton [cytosol] + uracil [cytosol]
   Genes: DH57_RS12105

162. Urea Transport via Facilitate Diffusion (UREAt)
   Urea [extracellular space] ⇌ Urea [cytosol]
   Genes: DH57_RS04910

163. Uridine Transport in via Proton Symport Reversible (URIt2r)
   proton [extracellular space] + Uridine [extracellular space] ⇌ proton [cytosol] + Uridine [cytosol]
   Genes: DH57_RS07170

164. Uridine Transport in via Sodium Symport (URIt4)
   Sodium [extracellular space] + Uridine [extracellular space] → Sodium [cytosol] + Uridine [cytosol]
   Genes: DH57_RS07905

165. L-valine reversible transport via proton symport (VALt2r)
   proton [extracellular space] + L-valine [extracellular space] ⇌ proton [cytosol] + L-valine [cytosol]
   Genes: DH57_RS07940 or DH57_RS13160 or DH57_RS08485

166. L-Valine Transport in via Sodium Symport (VALt4)
   Sodium [extracellular space] + L-valine [extracellular space] → Sodium [cytosol] + L-valine [cytosol]
   Genes: 931457.3.744_27.peg or 931457.3.855_27.peg

167. xanthine transport in via proton symport (XANt2)
   proton [extracellular space] + Xanthine [extracellular space] → proton [cytosol] + Xanthine [cytosol]
   Genes: 931457.3.661.peg

168. zinc transport via ABC system (ZNabc), EC 3.6.3.5
   ATP [cytosol] + Water [cytosol] + Zinc [extracellular space] → ADP [cytosol] + proton [cytosol] + hydrogenphosphate [cytosol] + Zinc [cytosol]
   Genes: DH57_RS13875 and unknown gene and DH57_RS13870

169. Major Facilitator (Mfs) Tcdb:2.A.18.6.3 (r1144)
   L-glutamate [extracellular space] + Sodium [extracellular space] → L-glutamate [cytosol] + Sodium [cytosol]
   Genes: DH57_RS05195

170. Free Diffusion (r1421)
   formaldehyde [extracellular space] ⇌ formaldehyde [cytosol]

171. Major Facilitator(MFS) TCDB:2.A.1.14.6 (r2137)
   Chloride [extracellular space] ⇌ Chloride [cytosol]

172. 7-Aminoclonazepam transport, reversible, hypothetical reaction (t7ACZP)
   7-Aminoclonazepam [extracellular space] ⇌ 7-Aminoclonazepam [cytosol]

173. 7-Amino Nitrozepam transport, reversible, hypothetical reaction (tANZP)
   7-Amino Nitrozepam [extracellular space] ⇌ 7-Amino Nitrozepam [cytosol]

174. Chloramphenicol transport, reversible, hypothetical reaction (tCAP)
   Chloramphenicol [extracellular space] ⇌ Chloramphenicol [cytosol]

175. Clonazepam transport, reversible, hypothetical reaction (tCZP)
   Clonazepam [extracellular space] ⇌ Clonazepam [cytosol]

176. Nitrosochloramphenicol transport, reversible, hypothetical reaction (tNCAP)
   Nitrosochloramphenicol [extracellular space] ⇌ Nitrosochloramphenicol [cytosol]

177. Nitrazepam transport, reversible, hypothetical reaction (tNZP)
   Nitrazepam, Benzalin, Neozepam [extracellular space] ⇌ Nitrazepam, Benzalin, Neozepam [cytosol]

178. Adenosylcobalamin transport via ABC system (ADOCBLabc)
   Adenosylcobalamin [extracellular space] + ATP [cytosol] + Water [cytosol] → Adenosylcobalamin [cytosol] + ADP [cytosol] + proton [cytosol] + hydrogenphosphate [cytosol]
   Genes: 931457.3.17_55.peg or 931457.3.491_55.peg

179. Release of B12 by SIMPle Diffusion (CBLTDe)
   Adenosylcobalamin [cytosol] → Adenosylcobalamin [extracellular space]

180. Cob(1)alamin transport via ABC system (CBL1abc), EC 3.6.3.33
   ATP [cytosol] + Cob(I)alamin [extracellular space] + Water [cytosol] → ADP [cytosol] + Cob(I)alamin [cytosol] + proton [cytosol] + hydrogenphosphate [cytosol]

181. Cobalamin secretion (CBl1te)
   Cob(I)alamin [cytosol] → Cob(I)alamin [extracellular space]

182. Copper transport via ABC system (Cuabc), EC 3.6.3.4
   ATP [cytosol] + Cu2+ [extracellular space] + Water [cytosol] → ADP [cytosol] + Cu2+ [cytosol] + proton [cytosol] + hydrogenphosphate [cytosol]
   Genes: DH57_RS10100

183. Copper export via ATPase (Cut1), EC 3.6.3, 3.6.3.4
   ATP [cytosol] + Cu2+ [cytosol] + Water [cytosol] → ADP [cytosol] + Cu2+ [extracellular space] + proton [cytosol] + hydrogenphosphate [cytosol]
   Genes: DH57_RS10100

184. H+/K+ Gastric/Non-Gastric P-ATPase And ABC ATPase (HKt), EC 3.6.3.10, 3.6.3.12
   ATP [cytosol] + Water [cytosol] + potassium [extracellular space] → ADP [cytosol] + proton [extracellular space] + potassium [cytosol] + hydrogenphosphate [cytosol]
   Genes: DH57_RS16485 or DH57_RS16490 or DH57_RS16480

185. potassium transport via uniport reversible (facilitated diffusion) (Kt1r)
   potassium [extracellular space] ⇌ potassium [cytosol]

186. potassium proton antiporter irreversible (Kt3)
   proton [extracellular space] + potassium [cytosol] → proton [cytosol] + potassium [extracellular space]
   Genes: DH57_RS11575

187. ammonium transport out via K+ antiport (NH4t4)
   potassium [cytosol] + Ammonium [extracellular space] → potassium [extracellular space] + Ammonium [cytosol]
   Genes: DH57_RS16295

188. magnesium transport via ABC system (MG2abc), EC 3.6.3.2
   ATP [cytosol] + Water [cytosol] + magnesium [extracellular space] → ADP [cytosol] + proton [cytosol] + magnesium [cytosol] + hydrogenphosphate [cytosol]

189. magnesium transport in/out via permease (no H+) (MGt5)
   magnesium [cytosol] ⇌ magnesium [extracellular space]
   Genes: DH57_RS05205 or DH57_RS05360

190. D-ribose transport out via ABC system (RIBABCte)
   ATP [cytosol] + Water [cytosol] + D-ribose [cytosol] → ADP [cytosol] + proton [cytosol] + hydrogenphosphate [cytosol] + D-ribose [extracellular space]
   Genes: unknown gene and DH57_RS08110 and unknown genes

191. D-ribose transport via ABC system (RIBabc), EC 3.6.3.17
   ATP [cytosol] + Water [cytosol] + D-ribose [extracellular space] → ADP [cytosol] + proton [cytosol] + hydrogenphosphate [cytosol] + D-ribose [cytosol]
   Genes: unknown genes and DH57_RS08110) or DH57_RS08105